PWY-6151-GS in Stanieria cyanosphaera
Subsystem of Stanieria-Cyanosphaera (paromita98/RECONSTRUCTION-OF-GENOME-SCALE-METABOLIC-MODEL), a genome-scale metabolic model of Stanieria cyanosphaera. It holds 4 reactions and 2 genes.

1. 5-Methyltetrahydropteroyltri-L-glutamate:L-homocysteine S-methyltransferase (rxn03052_c0), EC 2.1.1.14
   Homocysteine + 5-Methyltetrahydropteroyltri-L-glutamate => L-Methionine + Tetrahydropteroyltri-L-glutamate  (cytosol)

2. ATP:L-methionine S-adenosyltransferase (rxn00126_c0), EC 2.5.1.6, 2.4.2.13
   H2O + ATP + L-Methionine => PPi + Phosphate + H+ + S-Adenosyl-L-methionine  (cytosol)
   Genes: NC_019748_1_4491422_4490196

3. 5-methyltetrahydropteroyltri-L-glutamate:L-selenohomocysteine Se-methyltransferase (rxn16206_c0), EC 2.1.1.13
   5-Methyltetrahydropteroyltri-L-glutamate + Selenohomocysteine <=> Tetrahydropteroyltri-L-glutamate + Selenomethionine  (cytosol)
   Genes: NC_019748_1_4887975_4891514

4. ATP:L-selenomethione S-adenosyltransferase (rxn03264_c0), EC 2.5.1.6, 2.4.2.13
   H2O + ATP + Selenomethionine => PPi + Phosphate + H+ + Se-Adenosylselenomethionine  (cytosol)
   Genes: NC_019748_1_4491422_4490196